Pathway: Porphyrin metabolism - Flavobacterium psychrophilum FPG101
KEGG pathway fpy00860
Organism: Flavobacterium psychrophilum FPG101 (Prokaryotes > Bacteria > Bacteroidota > Flavobacterium)
Derived from the reference map by orthology, which does not show that the pathway is active here.
Class: Metabolism > Metabolism of cofactors and vitamins

[Heme biosynthesis, plants and bacteria, glutamate => heme (module M00121, complete in this genome)]
1) L-Glutamate => L-Glutamyl-tRNA(Glu). tRNA(Glu) + L-Glutamate + ATP <=> L-Glutamyl-tRNA(Glu) + Diphosphate + AMP (R05578, EC 6.1.1.17). Catalysed by glutamyl-tRNA synthetase: FPG101_00055.
2) L-Glutamyl-tRNA(Glu) => (S)-4-Amino-5-oxopentanoate. L-Glutamyl-tRNA(Glu) + NADPH + H+ <=> (S)-4-Amino-5-oxopentanoate + tRNA(Glu) + NADP+ (R04109, EC 1.2.1.70). Catalysed by glutamyl-tRNA reductase: FPG101_00285.
3) (S)-4-Amino-5-oxopentanoate => 5-Aminolevulinate. 5-Aminolevulinate <=> (S)-4-Amino-5-oxopentanoate (R02272, EC 5.4.3.8). Catalysed by glutamate-1-semialdehyde 2,1-aminomutase: FPG101_10595.
4) 5-Aminolevulinate => Porphobilinogen. 2 5-Aminolevulinate <=> Porphobilinogen + 2 H2O (R00036, EC 4.2.1.24). Catalysed by porphobilinogen synthase: FPG101_00240.
5) Porphobilinogen => Hydroxymethylbilane. 4 Porphobilinogen + H2O <=> Hydroxymethylbilane + 4 Ammonia (R00084, EC 2.5.1.61). Catalysed by hydroxymethylbilane synthase: FPG101_00280.
6) Hydroxymethylbilane => Uroporphyrinogen III. Hydroxymethylbilane <=> Uroporphyrinogen III + H2O (R03165, EC 4.2.1.75). Catalysed by uroporphyrinogen-III synthase: FPG101_00275, FPG101_01060.
7) Uroporphyrinogen III => Coproporphyrinogen III. Uroporphyrinogen III <=> Coproporphyrinogen III + 4 CO2 (R03197, EC 4.1.1.37). Catalysed by uroporphyrinogen decarboxylase: hemE (FPG101_00270).
8) Coproporphyrinogen III => Protoporphyrinogen IX. Coproporphyrinogen III + Oxygen <=> Protoporphyrinogen IX + 2 CO2 + 2 H2O (R03220, EC 1.3.3.3). Catalysed by coproporphyrinogen III oxidase: FPG101_00250. Alternatively: Coproporphyrinogen III + 2 S-Adenosyl-L-methionine <=> Protoporphyrinogen IX + 2 CO2 + 2 L-Methionine + 2 5'-Deoxyadenosine (R06895, EC 1.3.98.3). Catalysed by oxygen-independent coproporphyrinogen III oxidase: FPG101_10385.
9) Protoporphyrinogen IX => Protoporphyrin. Protoporphyrinogen IX + 3 Acceptor <=> Protoporphyrin + 3 Reduced acceptor (R12605, EC 1.3.99.-). Catalysed by protoporphyrinogen IX oxidase: FPG101_00300.
10) Protoporphyrin => Heme. Protoporphyrin + Fe2+ <=> Heme + 2 H+ (R00310, EC 4.98.1.1). Catalysed by protoporphyrin/coproporphyrin ferrochelatase: FPG101_00295.

[Cobalamin biosynthesis, cobyrinate a,c-diamide => cobalamin (module M00122, partly present)]
1) Cob(II)yrinate a,c diamide => Adenosyl cobyrinate a,c diamide. 2 ATP + 2 Cob(II)yrinate a,c diamide + [Reduced NADPH---hemoprotein reductase] <=> 2 Triphosphate + 2 Adenosyl cobyrinate a,c diamide + [Oxidized NADPH---hemoprotein reductase] (R12184, EC 2.5.1.17). Catalysed by cob(I)alamin adenosyltransferase: FPG101_08685.
2) Adenosyl cobyrinate a,c diamide => Adenosyl cobyrinate hexaamide. Reaction R05225. No gene is listed for this step.
3) Adenosyl cobyrinate hexaamide => Adenosyl cobinamide. Reaction R07302. No gene is listed for this step.
4) Adenosyl cobinamide => Adenosyl cobinamide phosphate. Adenosyl cobinamide + ATP <=> Adenosyl cobinamide phosphate + ADP (R05221, EC 2.7.1.156). Catalysed by adenosylcobinamide kinase / adenosylcobinamide-phosphate guanylyltransferase: FPG101_09620. Alternatively: Adenosyl cobinamide + GTP <=> Adenosyl cobinamide phosphate + GDP (R06558, EC 2.7.1.156). Catalysed by adenosylcobinamide kinase / adenosylcobinamide-phosphate guanylyltransferase: FPG101_09620.
5) Adenosyl cobinamide phosphate => Adenosine-GDP-cobinamide. Adenosyl cobinamide phosphate + GTP <=> Adenosine-GDP-cobinamide + Diphosphate (R05222, EC 2.7.7.62). Catalysed by adenosylcobinamide kinase / adenosylcobinamide-phosphate guanylyltransferase: FPG101_09620.
6) New starting compound: Dimethylbenzimidazole => N1-(5-Phospho-alpha-D-ribosyl)-5,6-dimethylbenzimidazole. Nicotinate D-ribonucleotide + Dimethylbenzimidazole <=> Nicotinate + N1-(5-Phospho-alpha-D-ribosyl)-5,6-dimethylbenzimidazole + H+ (R04148, EC 2.4.2.21). Catalysed by nicotinate-nucleotide--dimethylbenzimidazole phosphoribosyltransferase: FPG101_09615.
7) N1-(5-Phospho-alpha-D-ribosyl)-5,6-dimethylbenzimidazole => alpha-Ribazole. N1-(5-Phospho-alpha-D-ribosyl)-5,6-dimethylbenzimidazole + H2O <=> alpha-Ribazole + Orthophosphate (R04594, EC 3.1.3.73). Catalysed by alpha-ribazole phosphatase: FPG101_09605.
8) Adenosine-GDP-cobinamide + alpha-Ribazole => Cobamide coenzyme. Cobamide coenzyme + GMP <=> Adenosine-GDP-cobinamide + alpha-Ribazole (R05223, EC 2.7.8.26). Catalysed by adenosylcobinamide-GDP ribazoletransferase: FPG101_09610.

[Further reactions]
- Coproporphyrin III => Fe-coproporphyrin III. Fe-coproporphyrin III + 2 H+ <=> Coproporphyrin III + Fe2+ (R11329, EC 4.99.1.9). Catalysed by protoporphyrin/coproporphyrin ferrochelatase: FPG101_00295.
- Cob(I)yrinate a,c diamide => Adenosyl cobyrinate a,c diamide. Cob(I)yrinate a,c diamide + ATP <=> Adenosyl cobyrinate a,c diamide + Triphosphate (R05220, EC 2.5.1.17). Catalysed by cob(I)alamin adenosyltransferase: FPG101_08685.
- Uroporphyrinogen I => Coproporphyrinogen I. Uroporphyrinogen I <=> Coproporphyrinogen I + 4 CO2 (R04972, EC 4.1.1.37). Catalysed by uroporphyrinogen decarboxylase: hemE.
- Heme => Heme O. Heme + H2O + trans,trans-Farnesyl diphosphate <=> Heme O + Diphosphate (R07411, EC 2.5.1.141). Catalysed by heme o synthase: FPG101_03270.
- Heme O => Heme A. Heme O + H2O + 2 Acceptor <=> Heme A + 2 Reduced acceptor (R07412, EC 1.17.99.9). Catalysed by heme a synthase: FPG101_05705.
- Cob(I)alamin => Cobamide coenzyme. ATP + Cob(I)alamin <=> Triphosphate + Cobamide coenzyme (R01492, EC 2.5.1.17). Catalysed by cob(I)alamin adenosyltransferase: FPG101_08685.
- Cobinamide => Adenosyl cobinamide. ATP + Cobinamide <=> Triphosphate + Adenosyl cobinamide (R07268, EC 2.5.1.17). Catalysed by cob(I)alamin adenosyltransferase: FPG101_08685.

[Modules complete in this genome]
- Heme biosynthesis, plants and bacteria, glutamate => heme (M00121)
